A KEGG organism pathway
Organism: Treponema pallidum subsp. pallidum Sea 81-4 (Prokaryotes > Bacteria > Spirochaetota > Treponema)
Derived from the reference map by orthology, which does not show that the pathway is active here.
Only part of this genome's gene assignments is listed here.

## Reactions
- Glutaconyl-1-CoA => Crotonoyl-CoA. Glutaconyl-1-CoA <=> Crotonoyl-CoA + CO2 (R03028, EC 1.3.8.6, 7.2.4.5). Catalysed by carboxybiotin decarboxylase: TPSea814_000057.

Name of this pathway: Benzoate degradation - Treponema pallidum subsp. pallidum Sea 81-4
KEGG pathway tpas00362
Class: Metabolism > Xenobiotics biodegradation and metabolism
